A KEGG organism pathway
Organism: Methylosinus trichosporium (Prokaryotes > Bacteria > Alphaproteobacteria > Methylosinus) (part 2 of 2)
The steps and any description are KEGG's general ones. This genome's genes are matched to them by orthology.

[Further reactions]
  Toluene <=> Benzyl alcohol. Benzyl alcohol + 2 Oxidized ferredoxin + H2O <=> Toluene + Oxygen + 2 Reduced ferredoxin + 2 H+ (R02550, EC 1.14.15.26, 1.14.13.-). Catalysed by toluene monooxygenase system ferredoxin subunit: CQW49_04205.
  Ammonia <=> Hydroxylamine. Ammonia + Oxygen + Ubiquinol <=> Hydroxylamine + H2O + Ubiquinone (R00148, EC 1.14.99.39). Catalysed by methane/ammonia monooxygenase subunit B: CQW49_01225, CQW49_10250; methane/ammonia monooxygenase subunit C: CQW49_01215, CQW49_10260, CQW49_19210.
  Thiosulfate <=> Sulfate. Thiosulfate + 5 H2O + 8 Ferricytochrome c <=> 2 Sulfate + 8 Ferrocytochrome c + 10 H+ (R10151). Catalysed by S-sulfosulfanyl-L-cysteine sulfohydrolase: soxB (CQW49_21585); sulfane dehydrogenase subunit SoxC: soxC (CQW49_22135); sulfur-oxidizing protein SoxY: CQW49_14405, soxY (CQW49_21595); sulfur-oxidizing protein SoxZ: soxZ (CQW49_21590); S-disulfanyl-L-cysteine oxidoreductase SoxD: CQW49_22130.
  Nitric oxide <=> Nitrous oxide. 2 Nitric oxide + 2 Ferrocytochrome c + 2 H+ <=> Nitrous oxide + 2 Ferricytochrome c + H2O (R00294, EC 1.7.2.5). Catalysed by nitric oxide reductase subunit B: CQW49_22935.
  Acetaldehyde <=> Acetate. Acetaldehyde + NADP+ + H2O <=> Acetate + NADPH + H+ (R00711, EC 1.2.1.-). Catalysed by aldehyde dehydrogenase: CQW49_11425.
  Acetylene <=> Ethylene. Acetylene + Reduced ferredoxin + 2 H+ + ATP + H2O <=> Ethylene + Oxidized ferredoxin + ADP + Orthophosphate (R05496, EC 1.18.6.1). Catalysed by nitrogenase molybdenum-iron protein alpha chain: nifD (CQW49_08725); nitrogenase iron protein NifH: nifH (CQW49_08730); nitrogenase molybdenum-iron protein beta chain: nifK (CQW49_08720).
  Glycolate <=> Glyoxylate. Glycolate + Oxygen <=> Glyoxylate + Hydrogen peroxide (R00475, EC 1.1.3.15). Catalysed by glycolate dehydrogenase FAD-linked subunit: CQW49_04360; glycolate dehydrogenase FAD-binding subunit: CQW49_04355; glycolate dehydrogenase iron-sulfur subunit: CQW49_04350.
  Glycolate <=> Glyoxylate. Glycolate + Acceptor <=> Glyoxylate + Reduced acceptor (R00476, EC 1.1.99.14). Catalysed by glycolate dehydrogenase FAD-linked subunit: CQW49_04360; glycolate dehydrogenase FAD-binding subunit: CQW49_04355; glycolate dehydrogenase iron-sulfur subunit: CQW49_04350.
  Glycolate <=> Glyoxylate. Glycolate + NAD+ <=> Glyoxylate + NADH + H+ (R00717, EC 1.1.1.26, 1.1.1.29). Catalysed by glyoxylate reductase: CQW49_06750; glycerate dehydrogenase: CQW49_12205.
  Succinate + 2-Hydroxy-2,4-pentadienoate <=> 2-Hydroxy-6-oxonona-2,4-diene-1,9-dioate. 2-Hydroxy-2,4-pentadienoate + Succinate <=> 2-Hydroxy-6-oxonona-2,4-diene-1,9-dioate + H2O (R02603, EC 3.7.1.14). Catalysed by 2-hydroxy-6-oxonona-2,4-dienedioate hydrolase: CQW49_06875.
  Fumarate + Acetoacetate <=> 4-Fumarylacetoacetate. Acetoacetate + Fumarate <=> 4-Fumarylacetoacetate + H2O (R01364, EC 3.7.1.2). Catalysed by fumarylacetoacetate (FAA) hydrolase: CQW49_05635.
  Pyruvate <=> Phosphoenolpyruvate. ATP + Pyruvate <=> ADP + Phosphoenolpyruvate (R00200, EC 2.7.1.40). Catalysed by pyruvate kinase: pyk (CQW49_01145), CQW49_18380.
  Pyruvate <=> Acetyl-CoA. Pyruvate + CoA + NAD+ <=> Acetyl-CoA + CO2 + NADH + H+ (R00209, EC 1.2.1.104). Catalysed by pyruvate dehydrogenase E1 component subunit alpha: pdhA (CQW49_01950); pyruvate dehydrogenase E1 component subunit beta: CQW49_01945; dihydrolipoyl dehydrogenase: lpdA (CQW49_06860), CQW49_12115; pyruvate dehydrogenase E2 component (dihydrolipoyllysine-residue acetyltransferase): CQW49_01940.
  Succinate semialdehyde <=> Succinate. Succinate semialdehyde + NAD+ + H2O <=> Succinate + NADH + H+ (R00713, EC 1.2.1.16). Catalysed by succinate-semialdehyde dehydrogenase / glutarate-semialdehyde dehydrogenase: gabD.
  Succinate semialdehyde <=> Succinate. Succinate semialdehyde + NADP+ + H2O <=> Succinate + NADPH + H+ (R00714, EC 1.2.1.16, 1.2.1.79). Catalysed by succinate-semialdehyde dehydrogenase / glutarate-semialdehyde dehydrogenase: gabD.
  (S)-3-Hydroxybutanoyl-CoA <=> Acetoacetyl-CoA. (S)-3-Hydroxybutanoyl-CoA + NADP+ <=> Acetoacetyl-CoA + NADPH + H+ (R01976, EC 1.1.1.157). Catalysed by 3-hydroxybutyryl-CoA dehydrogenase: CQW49_20240.
  L-Glutamate <=> L-Glutamine. 2 L-Glutamate + 2 Oxidized ferredoxin <=> L-Glutamine + 2-Oxoglutarate + 2 Reduced ferredoxin + 2 H+ (R00021, EC 1.4.7.1). Catalysed by glutamate synthase (ferredoxin): CQW49_02655.
  L-Glutamate <=> L-Glutamine. 2 L-Glutamate + NADP+ <=> L-Glutamine + 2-Oxoglutarate + NADPH + H+ (R00114, EC 1.4.1.13). Catalysed by glutamate synthase (NADPH) small chain: gltD.
  L-Glutamate <=> 2-Oxoglutarate. L-Glutamate + NAD+ + H2O <=> 2-Oxoglutarate + Ammonia + NADH + H+ (R00243, EC 1.4.1.3). Catalysed by glutamate dehydrogenase (NAD(P)+): CQW49_06715.
  2-Oxoglutarate <=> Succinyl-CoA. 2-Oxoglutarate + CoA + NAD+ <=> Succinyl-CoA + CO2 + NADH + H+ (R08549, EC 1.2.1.105). Catalysed by 2-oxoglutarate dehydrogenase E1 component: sucA (CQW49_16390); dihydrolipoyl dehydrogenase: lpdA, CQW49_12115; 2-oxoglutarate dehydrogenase E2 component (dihydrolipoamide succinyltransferase): CQW49_16395.
  L-Glutamate <=> L-Glutamyl-tRNA(Glu). tRNA(Glu) + L-Glutamate + ATP <=> L-Glutamyl-tRNA(Glu) + Diphosphate + AMP (R05578, EC 6.1.1.17). Catalysed by glutamyl-tRNA synthetase: CQW49_04745, CQW49_09015.
  5-Aminolevulinate <=> Porphobilinogen. 2 5-Aminolevulinate <=> Porphobilinogen + 2 H2O (R00036, EC 4.2.1.24). Catalysed by porphobilinogen synthase: CQW49_01135.
  Porphobilinogen <=> Hydroxymethylbilane. 4 Porphobilinogen + H2O <=> Hydroxymethylbilane + 4 Ammonia (R00084, EC 2.5.1.61). Catalysed by hydroxymethylbilane synthase: CQW49_06515.
  Hydroxymethylbilane <=> Uroporphyrinogen III. Hydroxymethylbilane <=> Uroporphyrinogen III + H2O (R03165, EC 4.2.1.75). Catalysed by uroporphyrinogen-III synthase: CQW49_06510.
  Uroporphyrinogen III <=> Precorrin 2. 2 S-Adenosyl-L-methionine + Uroporphyrinogen III <=> 2 S-Adenosyl-L-homocysteine + Precorrin 2 (R03194, EC 2.1.1.107). Catalysed by uroporphyrin-III C-methyltransferase / precorrin-2 dehydrogenase / sirohydrochlorin ferrochelatase: cobA (CQW49_21195).
  Precorrin 2 <=> Sirohydrochlorin. Precorrin 2 + NAD+ <=> Sirohydrochlorin + NADH + H+ (R03947, EC 1.3.1.76). Catalysed by uroporphyrin-III C-methyltransferase / precorrin-2 dehydrogenase / sirohydrochlorin ferrochelatase: cobA.
  3-Phospho-D-glycerate <=> 3-Phosphonooxypyruvate. 3-Phospho-D-glycerate + NAD+ <=> 3-Phosphonooxypyruvate + NADH + H+ (R01513, EC 1.1.1.95). Catalysed by D-3-phosphoglycerate dehydrogenase / 2-oxoglutarate reductase: CQW49_10845.
  D-Fructose 6-phosphate <=> D-Fructose 1,6-bisphosphate. Diphosphate + D-Fructose 6-phosphate <=> Orthophosphate + D-Fructose 1,6-bisphosphate (R00764, EC 2.7.1.90). Catalysed by ATP-dependent phosphofructokinase / diphosphate-dependent phosphofructokinase: CQW49_16115.
  D-Ribose 5-phosphate <=> 5-Phospho-alpha-D-ribose 1-diphosphate. ATP + D-Ribose 5-phosphate <=> AMP + 5-Phospho-alpha-D-ribose 1-diphosphate (R01049, EC 2.7.6.1). Catalysed by ribose-phosphate pyrophosphokinase: CQW49_06925, CQW49_12030.
  N6-Hydroxy-L-lysine <=> N6-Acetyl-N6-hydroxy-L-lysine. Acetyl-CoA + N6-Hydroxy-L-lysine <=> CoA + N6-Acetyl-N6-hydroxy-L-lysine (R03168, EC 2.3.1.102). Catalysed by acetyl CoA:N6-hydroxylysine acetyl transferase: CQW49_08330.
  L-Serine <=> O-Acetyl-L-serine. L-Serine + Acetyl-CoA <=> O-Acetyl-L-serine + CoA (R00586, EC 2.3.1.30). Catalysed by serine O-acetyltransferase: cysE (CQW49_00250), cysE (CQW49_08660), CQW49_11445, cysE (CQW49_12405).
  Hydrogen sulfide + O-Acetyl-L-serine <=> Acetate + L-Cysteine. O-Acetyl-L-serine + Hydrogen sulfide <=> L-Cysteine + Acetate (R00897, EC 2.5.1.47). Catalysed by cysteine synthase: CQW49_00920, cysK (CQW49_10340).
  L-Serine <=> 5,10-Methylenetetrahydromethanopterin. L-Serine + 5,6,7,8-Tetrahydromethanopterin <=> 5,10-Methylenetetrahydromethanopterin + Glycine + H2O (R09099, EC 2.1.2.1). Catalysed by glycine hydroxymethyltransferase: glyA.
  5,10-Methylenetetrahydromethanopterin <=> 5,10-Methenyltetrahydromethanopterin. 5,10-Methylenetetrahydromethanopterin + NADP+ <=> 5,10-Methenyltetrahydromethanopterin + NADPH (R08059, EC 1.5.1.-). Catalysed by methylenetetrahydrofolate/methylenetetrahydromethanopterin dehydrogenase (NADP+): CQW49_12210; methylene-tetrahydromethanopterin dehydrogenase: CQW49_13850.
  2-Phospho-D-glycerate <=> 3-Phospho-D-glycerate (R01518, EC 5.4.2.11). Catalysed by 2,3-bisphosphoglycerate-dependent phosphoglycerate mutase: CQW49_21215; 2,3-bisphosphoglycerate-dependent phosphoglycerate mutase: CQW49_16905.
  alpha-D-Glucose 6-phosphate <=> beta-D-Fructose 6-phosphate (R02740, EC 5.3.1.9). Catalysed by glucose-6-phosphate isomerase: CQW49_09940.
  Homogentisate <=> 4-Maleylacetoacetate. Homogentisate + Oxygen <=> 4-Maleylacetoacetate (R02519, EC 1.13.11.5). Catalysed by homogentisate 1,2-dioxygenase: CQW49_05640.
  4-Maleylacetoacetate <=> 4-Fumarylacetoacetate (R03181, EC 5.2.1.2). Catalysed by maleylacetoacetate isomerase: maiA (CQW49_05650).
  3-Fumarylpyruvate <=> Fumarate + Pyruvate. 3-Fumarylpyruvate + H2O <=> Fumarate + Pyruvate (R01085, EC 3.7.1.20). Catalysed by fumarylpyruvate hydrolase: CQW49_12295.
  Formate <=> CO2. Formate + NAD+ <=> H+ + CO2 + NADH (R00519, EC 1.17.1.9). Catalysed by formate dehydrogenase major subunit: CQW49_16125, CQW49_16625; formate dehydrogenase iron-sulfur subunit: CQW49_16630; formate dehydrogenase subunit delta: CQW49_16615; formate dehydrogenase subunit gamma: CQW49_16635.
  Formylmethanofuran <=> Formate. Formylmethanofuran + H2O <=> Formate + Methanofuran (R08060, EC 1.2.7.12). Catalysed by formylmethanofuran dehydrogenase subunit A: CQW49_03830; formylmethanofuran dehydrogenase subunit B: CQW49_03825; formylmethanofuran dehydrogenase subunit C: CQW49_03840.
  Formaldehyde <=> 5,10-Methylenetetrahydromethanopterin. 5,6,7,8-Tetrahydromethanopterin + Formaldehyde <=> 5,10-Methylenetetrahydromethanopterin + H2O (R08058, EC 4.2.1.147). Catalysed by 5,6,7,8-tetrahydromethanopterin hydro-lyase: fae (CQW49_09280), fae (CQW49_13475), fae (CQW49_13480).
  Toluene <=> 3-Cresol. Toluene + Oxygen + NADPH + H+ <=> 3-Cresol + NADP+ + H2O (R03562, EC 1.14.13.-). Catalysed by toluene monooxygenase system ferredoxin subunit: CQW49_04205.
  Toluene <=> 4-Cresol. Toluene + NADH + H+ + Oxygen <=> 4-Cresol + NAD+ + H2O (R05666, EC 1.14.13.236). Catalysed by toluene monooxygenase system ferredoxin subunit: CQW49_04205.
  L-Aspartate 4-semialdehyde <=> (2S,4S)-4-Hydroxy-2,3,4,5-tetrahydrodipicolinate. L-Aspartate 4-semialdehyde + Pyruvate <=> (2S,4S)-4-Hydroxy-2,3,4,5-tetrahydrodipicolinate + H2O (R10147, EC 4.3.3.7). Catalysed by 4-hydroxy-tetrahydrodipicolinate synthase: CQW49_13400, CQW49_15395.
  3-Hydroxypimeloyl-CoA <=> 3-Oxopimeloyl-CoA. 3-Hydroxypimeloyl-CoA + NAD+ <=> 3-Oxopimeloyl-CoA + NADH + H+ (R05305, EC 1.1.1.35). Catalysed by 3-hydroxyacyl-CoA dehydrogenase / enoyl-CoA hydratase / 3-hydroxybutyryl-CoA epimerase: CQW49_15500.
  Urea <=> HCO3- + Ammonia. Urea + 2 H2O <=> HCO3- + 2 Ammonia (R13420, EC 3.5.1.5). Catalysed by urease subunit alpha: ureC (CQW49_21325); urease subunit beta: CQW49_21330; urease subunit gamma: CQW49_21335.
  Ammonia <=> L-Glutamine. ATP + L-Glutamate + Ammonia <=> ADP + Orthophosphate + L-Glutamine (R00253, EC 6.3.1.2). Catalysed by glutamine synthetase: glnA (CQW49_20665), CQW49_20675.
  Acrylic acid <=> Acrylamide. Acrylic acid + Ammonia <=> Acrylamide + H2O (R05551, EC 3.5.1.4). Catalysed by amidase: CQW49_00575.
  3'-Phosphoadenylyl sulfate <=> Adenylyl sulfate. 3'-Phosphoadenylyl sulfate + H2O <=> Adenylyl sulfate + Orthophosphate (R00508, EC 3.1.3.7). Catalysed by 3'(2'), 5'-bisphosphate nucleotidase: cysQ (CQW49_04630).
  O-Succinyl-L-homoserine + Hydrogen sulfide <=> L-Homocysteine + Succinate (R01288, EC 2.5.1.-). Catalysed by O-succinylhomoserine sulfhydrylase: CQW49_02960.
  Hydrogen sulfide <=> Polysulfide. n Hydrogen sulfide + n Quinone <=> Polysulfide + n Hydroquinone (R10152, EC 1.8.5.4). Catalysed by sulfide:quinone oxidoreductase: CQW49_10755, CQW49_13305.
  Nitrogen <=> Ammonia. 16 ATP + Nitrogen + 8 Reduced ferredoxin + 8 H+ + 16 H2O <=> 16 Orthophosphate + 16 ADP + 8 Oxidized ferredoxin + 2 Ammonia + Hydrogen (R05185, EC 1.18.6.1). Catalysed by nitrogenase molybdenum-iron protein alpha chain: nifD; nitrogenase iron protein NifH: nifH; nitrogenase molybdenum-iron protein beta chain: nifK.
  Thiosulfate <=> Sulfite. Thiosulfate + Cyanide ion <=> Sulfite + Thiocyanate (R01931, EC 2.8.1.1). Catalysed by thiosulfate/3-mercaptopyruvate sulfurtransferase: CQW49_20680.
  D-Glucose 1-phosphate <=> UDP-glucose. UTP + D-Glucose 1-phosphate <=> Diphosphate + UDP-glucose (R00289, EC 2.7.7.9). Catalysed by UTP--glucose-1-phosphate uridylyltransferase: CQW49_16600.
  UDP-glucose <=> UDP-glucuronate. UDP-glucose + H2O + 2 NAD+ <=> UDP-glucuronate + 2 NADH + 2 H+ (R00286, EC 1.1.1.22). Catalysed by UDPglucose 6-dehydrogenase: CQW49_11720.
  O-Phospho-L-serine <=> L-Serine. O-Phospho-L-serine + H2O <=> L-Serine + Orthophosphate (R00582, EC 3.1.3.3). Catalysed by phosphoserine phosphatase: serB (CQW49_18580).
  Ethanol <=> Acetaldehyde. Ethanol + NADP+ <=> Acetaldehyde + NADPH + H+ (R00746, EC 1.1.1.2). Catalysed by alcohol dehydrogenase (NADP+): CQW49_21075.
  D-Fructose 1-phosphate <=> Glycerone phosphate. D-Fructose 1-phosphate <=> Glycerone phosphate + D-Glyceraldehyde (R02568, EC 4.1.2.13). Catalysed by fructose-bisphosphate aldolase, class II: CQW49_18395.
  D-Glucose 1-phosphate <=> alpha-D-Glucose 6-phosphate (R00959, EC 5.4.2.2). Catalysed by phosphomannomutase / phosphoglucomutase: CQW49_16590.
  Benzoyl phosphate <=> Benzoate. Benzoyl phosphate + H2O <=> Benzoate + Orthophosphate (R01421, EC 3.6.1.7). Catalysed by acylphosphatase: CQW49_04625, CQW49_22080.
  Pyridoxine <=> Pyridoxal. Pyridoxine + NADP+ <=> Pyridoxal + NADPH + H+ (R01708, EC 1.1.1.65). Catalysed by pyridoxine 4-dehydrogenase: CQW49_01865.
  Pyridoxamine <=> Pyridoxal. Pyridoxamine + H2O + Oxygen <=> Pyridoxal + Ammonia + Hydrogen peroxide (R01710, EC 1.4.3.5). Catalysed by pyridoxamine 5'-phosphate oxidase: pdxH (CQW49_12905).
  Pyridoxine <=> Pyridoxal. Pyridoxine + Oxygen <=> Pyridoxal + Hydrogen peroxide (R01711, EC 1.4.3.5). Catalysed by pyridoxamine 5'-phosphate oxidase: pdxH.
  L-Homoserine <=> O-Phospho-L-homoserine. ATP + L-Homoserine <=> ADP + O-Phospho-L-homoserine (R01771, EC 2.7.1.39). Catalysed by homoserine kinase type II: thrB (CQW49_17520).
  O-Phospho-L-homoserine <=> L-Threonine. O-Phospho-L-homoserine + H2O <=> L-Threonine + Orthophosphate (R01466, EC 4.2.3.1). Catalysed by threonine synthase: CQW49_10000.
  L-Homoserine <=> L-Aspartate 4-semialdehyde. L-Homoserine + NAD+ <=> L-Aspartate 4-semialdehyde + NADH + H+ (R01773, EC 1.1.1.3). Catalysed by homoserine dehydrogenase: CQW49_20755.
  L-Homoserine <=> L-Aspartate 4-semialdehyde. L-Homoserine + NADP+ <=> L-Aspartate 4-semialdehyde + NADPH + H+ (R01775, EC 1.1.1.3). Catalysed by homoserine dehydrogenase: CQW49_20755.
  L-Homoserine <=> O-Succinyl-L-homoserine. Succinyl-CoA + L-Homoserine <=> CoA + O-Succinyl-L-homoserine (R01777, EC 2.3.1.46). Catalysed by homoserine O-acetyltransferase/O-succinyltransferase: CQW49_17015, CQW49_22065.
  (4R,7R)-4-Isopropenyl-7-methyl-2-oxo-oxepanone <=> (3R)-6-Hydroxy-3-isopropenyl-heptanoate. (4R,7R)-4-Isopropenyl-7-methyl-2-oxo-oxepanone + H2O <=> (3R)-6-Hydroxy-3-isopropenyl-heptanoate (R06390, EC 3.1.1.83). Catalysed by epsilon-lactone hydrolase: CQW49_09095.
  epsilon-Caprolactone <=> 6-Hydroxyhexanoic acid. epsilon-Caprolactone + H2O <=> 6-Hydroxyhexanoic acid (R03751, EC 3.1.1.83). Catalysed by epsilon-lactone hydrolase: CQW49_09095.
  N-Succinyl-LL-2,6-diaminoheptanedioate <=> LL-2,6-Diaminoheptanedioate. N-Succinyl-LL-2,6-diaminoheptanedioate + H2O <=> Succinate + LL-2,6-Diaminoheptanedioate (R02734, EC 3.5.1.18). Catalysed by succinyl-diaminopimelate desuccinylase: CQW49_09480.
  LL-2,6-Diaminoheptanedioate <=> meso-2,6-Diaminoheptanedioate (R02735, EC 5.1.1.7). Catalysed by diaminopimelate epimerase: CQW49_00230.
  meso-2,6-Diaminoheptanedioate <=> L-Lysine. meso-2,6-Diaminoheptanedioate <=> L-Lysine + CO2 (R00451, EC 4.1.1.20). Catalysed by diaminopimelate decarboxylase: lysA (CQW49_10715).
  L-Fuculose 1-phosphate <=> (S)-Lactaldehyde + Glycerone phosphate. L-Fuculose 1-phosphate <=> Glycerone phosphate + (S)-Lactaldehyde (R02262, EC 4.1.2.17). Catalysed by L-fuculose-phosphate aldolase: CQW49_04400.
  3-Hydroxy-3-(4-methylpent-3-en-1-yl)glutaryl-CoA <=> 7-Methyl-3-oxo-6-octenoyl-CoA. 3-Hydroxy-3-(4-methylpent-3-en-1-yl)glutaryl-CoA <=> 7-Methyl-3-oxo-6-octenoyl-CoA + Acetate (R08090, EC 4.1.3.4). Catalysed by hydroxymethylglutaryl-CoA lyase: CQW49_12940.
  (2E)-5-Methylhexa-2,4-dienoyl-CoA <=> 3-Hydroxy-5-methylhex-4-enoyl-CoA. (2E)-5-Methylhexa-2,4-dienoyl-CoA + H2O <=> 3-Hydroxy-5-methylhex-4-enoyl-CoA (R08093, EC 4.2.1.17). Catalysed by enoyl-CoA hydratase: CQW49_21250; 3-hydroxyacyl-CoA dehydrogenase / enoyl-CoA hydratase / 3-hydroxybutyryl-CoA epimerase: CQW49_15500.
  3-Hydroxy-5-methylhex-4-enoyl-CoA <=> 5-Methyl-3-oxo-4-hexenoyl-CoA. 3-Hydroxy-5-methylhex-4-enoyl-CoA + NAD+ <=> 5-Methyl-3-oxo-4-hexenoyl-CoA + NADH + H+ (R08094, EC 1.1.1.35). Catalysed by 3-hydroxyacyl-CoA dehydrogenase / enoyl-CoA hydratase / 3-hydroxybutyryl-CoA epimerase: CQW49_15500.
  O-Phospho-L-serine <=> 3-Phosphonooxypyruvate. O-Phospho-L-serine + 2-Oxoglutarate <=> 3-Phosphonooxypyruvate + L-Glutamate (R04173, EC 2.6.1.52). Catalysed by phosphoserine aminotransferase: CQW49_10840.
  2,3,4,5-Tetrahydrodipicolinate <=> (2S,4S)-4-Hydroxy-2,3,4,5-tetrahydrodipicolinate. 2,3,4,5-Tetrahydrodipicolinate + NAD+ + H2O <=> (2S,4S)-4-Hydroxy-2,3,4,5-tetrahydrodipicolinate + NADH + H+ (R04198, EC 1.17.1.8). Catalysed by 4-hydroxy-tetrahydrodipicolinate reductase: CQW49_21220.
  2,3,4,5-Tetrahydrodipicolinate <=> (2S,4S)-4-Hydroxy-2,3,4,5-tetrahydrodipicolinate. 2,3,4,5-Tetrahydrodipicolinate + NADP+ + H2O <=> (2S,4S)-4-Hydroxy-2,3,4,5-tetrahydrodipicolinate + NADPH + H+ (R04199, EC 1.17.1.8). Catalysed by 4-hydroxy-tetrahydrodipicolinate reductase: CQW49_21220.
  Protoanemonin <=> cis-Acetylacrylate. Protoanemonin + H2O <=> cis-Acetylacrylate (R05510, EC 3.1.1.45). Catalysed by carboxymethylenebutenolidase: CQW49_13755.
  2,3,4,5-Tetrahydrodipicolinate <=> N-Succinyl-2-L-amino-6-oxoheptanedioate. Succinyl-CoA + 2,3,4,5-Tetrahydrodipicolinate + H2O <=> CoA + N-Succinyl-2-L-amino-6-oxoheptanedioate (R04365, EC 2.3.1.117). Catalysed by 2,3,4,5-tetrahydropyridine-2,6-dicarboxylate N-succinyltransferase: dapD (CQW49_16565).
  N-Succinyl-LL-2,6-diaminoheptanedioate <=> N-Succinyl-2-L-amino-6-oxoheptanedioate. N-Succinyl-LL-2,6-diaminoheptanedioate + 2-Oxoglutarate <=> N-Succinyl-2-L-amino-6-oxoheptanedioate + L-Glutamate (R04475, EC 2.6.1.17). Catalysed by acetylornithine/N-succinyldiaminopimelate aminotransferase: CQW49_13060, CQW49_18255.
  cis-4-Carboxymethylenebut-2-en-4-olide <=> 2-Maleylacetate. cis-4-Carboxymethylenebut-2-en-4-olide + H2O <=> 2-Maleylacetate (R03893, EC 3.1.1.45). Catalysed by carboxymethylenebutenolidase: CQW49_13755.
  Chloroacetic acid <=> Glycolate. Chloroacetic acid + H2O <=> Glycolate + Hydrochloric acid (R05287, EC 3.8.1.2). Catalysed by 2-haloacid dehalogenase: CQW49_00570, CQW49_20545.
  2-Chloroethanol <=> Chloroacetaldehyde. 2-Chloroethanol + 2 Ferricytochrome cL <=> Chloroacetaldehyde + 2 Ferrocytochrome cL + 2 H+ (R09128, EC 1.1.2.7). Catalysed by methanol dehydrogenase (cytochrome c) subunit 1: CQW49_14425; methanol dehydrogenase (cytochrome c) subunit 2: CQW49_14440.
  Lactoyl-CoA <=> (S)-Lactate. Lactoyl-CoA + Acetate <=> (S)-Lactate + Acetyl-CoA (R05508, EC 2.8.3.1). Catalysed by propionate CoA-transferase: CQW49_18630.
  cis-2-Chloro-4-carboxymethylenebut-2-en-1,4-olide <=> 2-Chloromaleylacetate. cis-2-Chloro-4-carboxymethylenebut-2-en-1,4-olide + H2O <=> 2-Chloromaleylacetate (R05511, EC 3.1.1.45). Catalysed by carboxymethylenebutenolidase: CQW49_13755.
  trans-4-Carboxymethylenebut-2-en-4-olide <=> 2-Maleylacetate. trans-4-Carboxymethylenebut-2-en-4-olide + H2O <=> 2-Maleylacetate (R06838, EC 3.1.1.45). Catalysed by carboxymethylenebutenolidase: CQW49_13755.
  N-Cyclohexylformamide <=> Cyclohexyl isocyanide. N-Cyclohexylformamide <=> Cyclohexyl isocyanide + H2O (R05771, EC 4.2.1.103). Catalysed by cyclohexyl-isocyanide hydratase: CQW49_07215, CQW49_17635, CQW49_21200.
  (4S,7R)-4-Isopropenyl-7-methyl-2-oxo-oxepanone <=> (3S)-6-Hydroxy-3-isopropenyl-heptanoate. (4S,7R)-4-Isopropenyl-7-methyl-2-oxo-oxepanone + H2O <=> (3S)-6-Hydroxy-3-isopropenyl-heptanoate (R06392, EC 3.1.1.83). Catalysed by epsilon-lactone hydrolase: CQW49_09095.
  2,5-Dichloro-carboxymethylenebut-2-en-4-olide <=> 2,5-Dichloro-4-oxohex-2-enedioate. 2,5-Dichloro-carboxymethylenebut-2-en-4-olide + H2O <=> 2,5-Dichloro-4-oxohex-2-enedioate (R06835, EC 3.1.1.45). Catalysed by carboxymethylenebutenolidase: CQW49_13755.
  2-Phenylacetamide <=> Phenylacetic acid. 2-Phenylacetamide + H2O <=> Phenylacetic acid + Ammonia (R02540, EC 3.5.1.4). Catalysed by amidase: CQW49_00575.
  Benzamide <=> Benzoate. Benzamide + H2O <=> Benzoate + Ammonia (R05590, EC 3.5.1.4). Catalysed by amidase: CQW49_00575.
  2,4-Diamino-6-nitrotoluene <=> 2,4-Diamino-6-hydroxylaminotoluene (R08034, EC 1.12.99.6). Catalysed by hydrogenase large subunit: CQW49_03510, CQW49_19090; hydrogenase small subunit: CQW49_03505, CQW49_19085; uptake hydrogenase small subunit: CQW49_03495; uptake hydrogenase large subunit: CQW49_03500, CQW49_03555.
  Links (R)-(+)-Citronellal and Citronellate. (R)-(+)-Citronellal + NAD+ + H2O <=> Citronellate + NADH + H+ (R08087, EC 1.2.1.-). Catalysed by citronellol/citronellal dehydrogenase: CQW49_04965.
  Links (S)-(-)-Citronellal and Citronellate. (S)-(-)-Citronellal + NAD+ + H2O <=> Citronellate + NADH + H+ (R08096, EC 1.2.1.-). Catalysed by citronellol/citronellal dehydrogenase: CQW49_04965.
  5-Fluoromuconolactone <=> 2-Maleylacetate. 5-Fluoromuconolactone + H2O <=> 2-Maleylacetate + Hydrofluoric acid (R08120, EC 3.1.1.45). Catalysed by carboxymethylenebutenolidase: CQW49_13755.
  4-Fluoromuconolactone <=> 2-Maleylacetate. 4-Fluoromuconolactone + H2O <=> 2-Maleylacetate + Hydrofluoric acid (R08121, EC 3.1.1.45). Catalysed by carboxymethylenebutenolidase: CQW49_13755.
  L-Fucose <=> L-Fucono-1,5-lactone. L-Fucose + NAD+ <=> L-Fucono-1,5-lactone + NADH + H+ (R08926, EC 1.1.1.122). Catalysed by D-threo-aldose 1-dehydrogenase: CQW49_18340.
  Ethanol <=> Acetaldehyde. Ethanol + 2 Ferricytochrome cL <=> Acetaldehyde + 2 Ferrocytochrome cL + 2 H+ (R09127, EC 1.1.2.7). Catalysed by methanol dehydrogenase (cytochrome c) subunit 1: CQW49_14425; methanol dehydrogenase (cytochrome c) subunit 2: CQW49_14440.
  2,3,5-Trichlorodienelactone <=> 2,3,5-Trichloromaleylacetate. 2,3,5-Trichlorodienelactone + H2O <=> 2,3,5-Trichloromaleylacetate (R09136, EC 3.1.1.45). Catalysed by carboxymethylenebutenolidase: CQW49_13755.
  3-Chloro-2-methyldienelactone <=> 3-Chloro-2-methylmaleylacetate. 3-Chloro-2-methyldienelactone + H2O <=> 3-Chloro-2-methylmaleylacetate (R09220, EC 3.1.1.45). Catalysed by carboxymethylenebutenolidase: CQW49_13755.
  2-Chloro-5-methyl-cis-dienelactone <=> 2-Chloro-5-methylmaleylacetate. 2-Chloro-5-methyl-cis-dienelactone + H2O <=> 2-Chloro-5-methylmaleylacetate (R09222, EC 3.1.1.45). Catalysed by carboxymethylenebutenolidase: CQW49_13755.
  Methanesulfonic acid <=> Sulfite. Methanesulfonic acid + NADH + H+ + Oxygen <=> Formaldehyde + NAD+ + Sulfite + H2O (R09513, EC 1.14.13.111). Catalysed by toluene monooxygenase system ferredoxin subunit: CQW49_04205.
  Links beta-Citronellol and (R)-(+)-Citronellal. beta-Citronellol + NAD+ <=> (R)-(+)-Citronellal + NADH + H+ (R10125, EC 1.1.1.-). Catalysed by citronellol/citronellal dehydrogenase: CQW49_04965.
  Links (-)-Citronellol and (S)-(-)-Citronellal. (-)-Citronellol + NAD+ <=> (S)-(-)-Citronellal + NADH + H+ (R10126, EC 1.1.1.-). Catalysed by citronellol/citronellal dehydrogenase: CQW49_04965.

[Other genes on the map]
  CQW49_03110: ferredoxin [K04755]
  CQW49_08755: ferredoxin [K04755]
  CQW49_20660: ferredoxin [K04755]
  moxJ (CQW49_14430): methanol oxidation system protein MoxJ [K16254]
  CQW49_15845: quinoprotein dehydrogenase-associated putative ABC transporter substrate-binding protein [K16254]
  moxG (CQW49_14435): cytochrome c(L), periplasmic [K16255]
  CQW49_14460: nonribosomal peptide synthetase MxaA [K16256]
  CQW49_14465: VWA domain-containing protein [K16257]
  CQW49_14470: MxaK protein [K16258]
  CQW49_14475: VWA domain-containing protein [K16259]
  CQW49_14480: SRPBCC family protein [K16260]

Name of this pathway: Microbial metabolism in diverse environments - Methylosinus trichosporium
KEGG pathway mtw01120

[Modules complete in this genome]
  Formaldehyde assimilation, serine pathway (M00346)
  Assimilatory nitrate reduction, nitrate => ammonia (M00531)
  Phosphate acetyltransferase-acetate kinase pathway, acetyl-CoA => acetate (M00579)
  Methane oxidation, methanotroph, methane => formaldehyde (M00174)
  CAM (Crassulacean acid metabolism), dark (M00168)
  CAM (Crassulacean acid metabolism), light (M00169)
  Nitrogen fixation, nitrogen => ammonia (M00175)
